Methane metabolism in Borrelia burgdorferi (strain ATCC 35210 / B31 / CIP 102532 / DSM 4680)
Subsystem of Path2Models BMID000000141725, a genome-scale metabolic model of Borrelia burgdorferi (strain ATCC 35210 / B31 / CIP 102532 / DSM 4680). It holds 11 reactions and 13 genes.
The model assigns no subsystems; reactions are grouped by the KEGG pathway of their KEGG reaction, so a group may be only a fragment of its pathway. Arrows are two-way because the pipeline did not curate directions.

- D-fructofuranose 1,6-bisphosphate(4-) ⇌ D-glyceraldehyde 3-phosphate + glycerone phosphate in the intracellular. D-fructose-1,6-bisphosphate D-glyceraldehyde-3-phosphate-lyase (glycerone-phosphate-forming) (EC 4.1.2.13), encoded by BB_0445 or MetaCyc_G9SO_446_MONOMER.
- 3-phospho-D-glycerate ⇌ 2-phospho-D-glycerate in the intracellular. 2-Phospho-D-glycerate 2,3-phosphomutase (EC 5.4.2.1, 5.4.2.4), encoded by BB_0658 or MetaCyc_G9SO_667_MONOMER.
- H2O + phosphoenolpyruvate ⇌ 2-phospho-D-glycerate in the intracellular. 2-phospho-D-glycerate hydro-lyase (phosphoenolpyruvate-forming) (EC 4.2.1.11), encoded by BB_0337 or MetaCyc_G9SO_335_MONOMER.
- H(+) + D-fructofuranose 1,6-bisphosphate(4-) + ADP ⇌ ATP + beta-D-fructofuranose 6-phosphate(2-) in the intracellular. ATP:D-fructose-6-phosphate 1-phosphotransferase (EC 2.7.1.11), encoded by BB_0727 or MetaCyc_G9SO_736_MONOMER.
- H2O + D-fructofuranose 1,6-bisphosphate(4-) ⇌ beta-D-fructofuranose 6-phosphate(2-) + phosphate in the intracellular. D-Fructose-1,6-bisphosphate 1-phosphohydrolase (EC 3.1.3.11), encoded by BB_0727.
- acetyl phosphate(2-) + ADP ⇌ acetate + ATP in the intracellular. ATP:acetate phosphotransferase (EC 2.7.2.1, 2.7.2.15), encoded by BB_0622 or MetaCyc_G9SO_629_MONOMER.
- H(+) + CO(2) + reduced ferredoxin + acetyl-CoA(4-) ⇌ CoA + oxidized ferredoxin + pyruvate in the intracellular. pyruvate:ferredoxin 2-oxidoreductase (CoA-acetylating) (EC 1.2.7.-, 1.2.7.1), no gene assigned.
- H2O + pyruvate + ATP ⇌ 2 H(+) + AMP + phosphoenolpyruvate + phosphate in the intracellular. ATP:pyruvate,water phosphotransferase (EC 2.7.9.2), encoded by BB_0348.
- (6R)-5,10-methylenetetrahydrofolate + H2O + glycine ⇌ L-serine + (6S)-5,6,7,8-tetrahydrofolate in the intracellular. 5,10-Methylenetetrahydrofolate:glycine hydroxymethyltransferase (EC 2.1.2.1), encoded by BB_0601 or MetaCyc_G9SO_603_MONOMER.
- H2O + glycine + 5,10-methylenetetrahydromethanopterin(3-) ⇌ L-serine + 5,6,7,8-tetrahydromethanopterin(3-) in the intracellular. 5,10-methylenetetrahydromethanopterin:glycine hydroxymethyltransferase (EC 2.1.2.-, 2.1.2.1), encoded by BB_0601.
- L-serine + glyoxylate ⇌ glycine + 3-hydroxypyruvate in the intracellular. L-Serine:glyoxylate aminotransferase (EC 2.6.1.45), encoded by BB_0601.

Genes: BB_0445, MetaCyc_G9SO_446_MONOMER, BB_0337, MetaCyc_G9SO_335_MONOMER, BB_0658, MetaCyc_G9SO_667_MONOMER, BB_0727, MetaCyc_G9SO_736_MONOMER, BB_0601, MetaCyc_G9SO_603_MONOMER, BB_0622, MetaCyc_G9SO_629_MONOMER, BB_0348